inosine-5'-phosphate biosynthesis I in an organism or community that the file does not name
Subsystem of TRUNC_050 (petemeng/metagenomics-best-practices), a genome-scale metabolic model of an organism or community that the file does not name. It holds 6 reactions and 3 genes.

- H2O + IMP <=> FAICAR in the cytosol. IMP 1,2-hydrolase (decyclizing) (EC 3.5.4.10), encoded by TRUNC_050__k141_16170_20.
- 10-Formyltetrahydrofolate + AICAR <=> Tetrahydrofolate + FAICAR in the cytosol. 10-Formyltetrahydrofolate:5'-phosphoribosyl-5-amino-4-imidazolecarboxamide formyltransferase (EC 2.1.2.3), encoded by TRUNC_050__k141_16170_20.
- ATP + H2CO3 + AIR => H+ + ADP + Phosphate + 5-phosphoribosyl-5-carboxyaminoimidazole in the cytosol. 5-amino-1-(5-phospho-D-ribosyl)imidazole:carbon-dioxide ligase (ADP-forming) (EC 6.3.4.18), encoded by TRUNC_050__k141_16170_29.
- ATP + H2CO3 + AIR => H+ + ADP + Phosphate + 5'-Phosphoribosyl-4-carboxy-5-aminoimidazole in the cytosol. NCAIR synthetase and NCAIR mutase (EC 6.3.4.18), encoded by TRUNC_050__k141_16170_29.
- ATP + L-Aspartate + 5'-Phosphoribosyl-4-carboxy-5-aminoimidazole => H+ + ADP + Phosphate + SAICAR in the cytosol. 1-(5-Phosphoribosyl)-5-amino-4-carboxyimidazole:L-aspartate ligase (ADP-forming) (EC 6.3.2.6), encoded by TRUNC_050__k141_16170_30.
- CO2 + H2O + ATP + AIR => 2 H+ + ADP + Phosphate + 5'-Phosphoribosyl-4-carboxy-5-aminoimidazole in the cytosol. phosphoribosylaminoimidazole carboxylase (ATP-dependent) (EC 6.3.4.18), encoded by TRUNC_050__k141_16170_29.